GCF_001421965 (apachecolab/GEM-Generation-Pipeline): genome-scale metabolic model of an organism or community that the file does not name
File GCF_001421965.xml in the GitHub repository apachecolab/GEM-Generation-Pipeline.

The model has 2347 reactions, 1621 metabolites and 881 genes. Metabolites by compartment: cytosol 1104, periplasm 273, extracellular space 244.
The model file names no subsystems; reactions are grouped by the subsystem or pathway that their identifiers have in BiGG, VMH, KEGG or MetaCyc, so a group may be only a fragment of its pathway.

Subsystems (reactions, genes):
- Exchange and demand reactions: 251, 0
- Transport, Inner Membrane: 195, 72
- Fatty Acid Metabolism: 125, 5
- Alternate Carbon Metabolism: 114, 91
- Cofactor and Prosthetic Group Biosynthesis: 114, 94
- Glycerophospholipid metabolism: 113, 17
- Transport, Outer Membrane Porin: 97, 5
- PHAs Metabolism: 91, 4
- Transport: 88, 49
- Nucleotide Salvage Pathway: 75, 69
- Transport, Outer Membrane: 67, 20
- Inorganic Ion Transport and Metabolism: 54, 41
- Cell Envelope Biosynthesis: 49, 34
- Arginine and proline metabolism: 47, 32
- Membrane Lipid Metabolism: 44, 17
- Murein Recycling: 31, 26
- Transport, extracellular: 30, 21
- Cholesterol degradation: 29, 4
- Purine and Pyrimidine Biosynthesis: 26, 31
- Oxidative Phosphorylation: 25, 35
- Glycolysis / Gluconeogenesis: 24, 33
- Valine, leucine, and isoleucine metabolism: 23, 18
- Transport, ABC system: 20, 6
- Tyrosine, Tryptophan, and Phenylalanine Metabolism: 20, 21
- Cysteine Metabolism: 19, 31
- Methionine Metabolism: 17, 19
- Histidine metabolism: 17, 13
- Lysine metabolism: 16, 9
- Transport, solvent extrusion: 16, 9
- Threonine and Lysine Metabolism: 16, 22
- Murein Biosynthesis: 15, 13
- Alternate Carbon and Nitrogen source, Dipeptide Metabolism: 14, 2
- Pyruvate metabolism: 14, 9
- Reactions with no subsystem: 14, 9
- Citric Acid Cycle: 14, 15
- Amino acids and related molecules: 14, 10
- Folate Metabolism: 13, 14
- Glycine and Serine Metabolism: 12, 14
- Starch and sucrose metabolism: 12, 9
- Pentose phosphate pathway: 12, 13
- Butanoate metabolism: 11, 14
- Xenobiotic tolerance: 11, 4
- Iron uptake and metabolism: 10, 8
- Valine, leucine and isoleucine degradation: 10, 11
- Alternate Carbon and Nitrogen source, D Amino acids Metabolism: 9, 3
- Anaplerotic Reactions: 8, 8
- Alternate Carbon, Levulinate Metabolism: 7, 1
- Nucleotide Metabolism: 7, 5
- Alanine and Aspartate Metabolism: 7, 10
- Alternate Carbon and Nitrogen source, Amines and Polyamines Metabolism: 7, 5
- Mannan Metabolism: 7, 2
- Glutamate metabolism: 7, 7
- Tyrosine metabolism: 6, 8
- Aromatic Compounds Degradation, Nicotinic acid pathway: 6, 4
- Nitrogen metabolism: 6, 7
- Cofactor and Prosthetic Group Metabolism: 6, 8
- Heavy Metal Tolerance: 6, 5
- Metabolite Repair: 6, 1
- Aromatic Compounds Degradation, B Ketoadipate pathway: 5, 6
- Secondary transporters: 5, 3
- Amino Acid Metabolism: 5, 4
- Nucleotides: 5, 4
- Carbohydrates and related molecules: 5, 4
- Sulfur metabolism: 5, 5
- Carbohydrate Metabolism: 5, 3
- 4 hydroxyphenylacetate catabolism: 5, 1
- Fatty acid activation: 5, 2
- Xylan Metabolism: 5, 4
- Lipid Metabolism: 5, 1
- Lipids: 4, 4
- Selenoamino acid metabolism: 4, 3
- Vitamins and Cofactor Biosynthesis: 4, 3
- Methylglyoxal Metabolism: 4, 11
- Glyoxylate Metabolism: 4, 3
- Polyprenyl Metabolism: 4, 2
- Fatty acid synthesis: 4, 6
- Fructose and mannose metabolism: 4, 4
- Central Metabolism: 4, 7
- Alternate Carbon and Nitrogen source, Nucleotide Metabolism: 3, 2
- Glycine, serine and threonine metabolism: 3, 4
- Redox Metabolism: 3, 2
- Propanoate metabolism: 3, 1
- Transport of unknown mechanism: 3, 0
- Lysine degradation: 3, 2
- Folate biosynthesis: 3, 2
- Glyoxylate and dicarboxylate metabolism: 3, 5
- Fatty Acid Degradation: 3, 4
- Galactose metabolism: 3, 3
- Glutathione metabolism: 3, 4
- Channel-type facilitator: 3, 6
- Inositol phosphate metabolism: 3, 2
- ATP-driven transport: 3, 3
- Vitamin B6 metabolism: 3, 1
- Phenylalanine metabolism: 3, 2
- Benzoate degradation: 2, 1
- Alternate Carbon, Ascorbate and Aldarate Metabolism: 2, 1
- Riboflavin metabolism: 2, 2
- Purine metabolism (De novo): 2, 3
- TCA cycle: 2, 3
- Glycerolipid metabolism: 2, 2
- Phenylalanine, tyrosine and tryptophan biosynthesis: 2, 2
- Aromatic Compound degradation: 2, 0
- Pyrimidine metabolism: 2, 2
- ROS Detoxification: 2, 4
- Oxidoreduction of electron transfer metabolites: 2, 2
- Pyrimidine catabolism: 2, 0
- NAD Metabolism: 2, 2
- Terpenoid backbone biosynthesis: 2, 0
- Glucan Metabolism: 2, 3
- Biomass and maintenance functions: 2, 1
- Nucleotides and nucleic acids: 2, 4
- Aminosugar metabolism: 2, 1
- Cell Wall/Membrane/Envelope Metabolism: 2, 2
- Urea cycle and metabolism of amino groups: 1, 1
- Alanine, aspartate and glutamate metabolism: 1, 0
- Amino acid metabolism: Valine, Leucine and Isoleucine biosynthesis: 1, 2
- Alternate Carbon, Butanediol Metabolism: 1, 2
- Vitamins & Cofactor Biosynthesis: 1, 0
- Purine metabolism: 1, 1
- Coenzymes and prosthetic groups: 1, 2
- Ubiquinone Biosynthesis: 1, 1
- Cofactor and Prosthetic Group Biosynthesis, Pantothenate and CoA Biosynthesis: 1, 1
- Cell Envelope Biosynthesis, Cellulose Metabolism: 1, 1
- Carbon metabolism: 1, 2
- Sulfite metabolism: 1, 2
- Alternate Carbon and Nitrogen source, Ectoine Metabolism: 1, 1
- Lysine biosynthesis: 1, 1
- Phenylacetyl-CoA pathway: 1, 3
- Methane metabolism: 1, 2
- Cholesterol metabolism: 1, 1
- Glycolysis: 1, 1
- One carbon pool by folate: 1, 1
- Vitamin B12 and protoheme metabolism: 1, 0
- Membrane Metabolism: 1, 0
- Other Amino Acid Metabolism: 1, 2
- Teichoic acid biosynthesis: 1, 0
- Aromatic Compounds Degradation, Toluene Pathway: 1, 0
- Inorganic polyphosphates metabolism: 1, 1
- Fatty acid elongation: 1, 3
- L-alpha-aminoadipic acid (L-AAA) biosynthesis: 1, 0
- Laminarine Metabolism: 1, 2
- Cofactor and Prosthetic Group Biosynthesis, Terpenoid backbone biosynthesis: 1, 0
- Cysteine and methionine metabolism: 1, 1
- Nicotinate and nicotinamide metabolism: 1, 1
- Other: 1, 0
- Tryptophan metabolism: 1, 1
- Aromatic Acid Breakdown: 1, 1
- Ubiquinone and other terpenoid-quinone biosynthesis: 1, 0
- D-Arginine and D-ornithine metabolism: 1, 1
- Pantothenate and CoA biosynthesis: 1, 1
- Porphyrin and chlorophyll metabolism: 1, 1
- Aromatic Compounds Degradation, Phenylacetyl CoA Catabolom: 1, 1
- Aromatic Compounds Degradation, Homogentisate pathway: 1, 1
- Amino acid metabolism: Proline and Arginine metabolism: 1, 1
- Translation: 1, 2
- Pyridoxine Metabolism: 1, 1
- Energy Production and Conversion: 1, 0
- PEP-dependent transporter: 1, 1
- Glycogen and sucrose metabolism: 1, 1

Biomass reaction Biomass reaction: 0.000223 10-Formyltetrahydrofolate + 0.513689 L-Alanine + 0.000223 S-Adenosyl-L-methionine + 0.295792 L-Arginine + 0.241055 L-Asparagine + 0.241055 L-Aspartate + 54.1248 ATP + 0.005205 Calcium + 0.005205 Chloride + 0.000576 Coenzyme A + 0.0001 Co2+ + 0.133508 CTP + 0.000709 Copper + 0.09158 L-Cysteine + 0.026166 DATP + 0.027017 DCTP + 0.027017 DGTP + 0.026166 DTTP + 0.000223 Flavin adenine dinucleotide oxidized + 0.006715 Fe2+ + 0.007808 Iron (Fe3+) + 0.26316 L-Glutamine + 0.26316 L-Glutamate + 0.612638 Glycine + 0.215096 GTP + 48.6015 H2O + 0.094738 L-Histidine + 0.290529 L-Isoleucine + 0.195193 Potassium + 0.450531 L-Leucine + 0.343161 L-Lysine + 0.153686 L-Methionine + 0.008675 Magnesium + 0.000223 5,10-Methylenetetrahydrofolate + 0.000691 Manganese + 0.0001 Menaquinol 8 + 0.001831 Nicotinamide adenine dinucleotide + 0.000447 Nicotinamide adenine dinucleotide phosphate + 0.185265 L-Phenylalanine + 0.221055 L-Proline + 0.000223 Pyridoxal 5'-phosphate + 0.000223 Riboflavin C17H20N4O6 + 0.215792 L-Serine + 0.004338 Sulfate + 0.000223 5,6,7,8-Tetrahydrofolate + 0.000223 Thiamine diphosphate + 0.253687 L-Threonine + 0.056843 L-Tryptophan + 0.137896 L-Tyrosine + 0.1 Undecaprenyl-diphospho-N-acetylmuramoyl-(N-acetylglucosamine)-L-ala-D-glu-meso-2,6-diaminopimeloyl-D-ala-D-ala + 0.144104 UTP + 0.423162 L-Valine + 0.000341 Zinc => 53.95 ADP + 53.95 H+ + 53.9457 Phosphate + 0.773903 Diphosphate